Pathway: Nucleotide excision repair - Vreelandella neptunia MSP3
KEGG pathway half03420
Organism: Vreelandella neptunia MSP3 (Prokaryotes > Bacteria > other Gammaproteobacteria > Vreelandella)
Genes are placed on KEGG's reference pathway by orthology. The organism may not use every step.
Only part of this genome's gene assignments is listed here.
Class: Genetic Information Processing > Replication and repair

Genes
  ligB (QEN58_01810): DNA ligase (NAD+) [K01972; EC 6.5.1.2]
  ligA (QEN58_03545): DNA ligase (NAD+) [K01972; EC 6.5.1.2]
  polA (QEN58_15800): DNA polymerase I [K02335; EC 2.7.7.7]
  uvrD (QEN58_18895): DNA helicase II [K03657; EC 5.6.2.4]
  uvrA (QEN58_00525): excinuclease ABC subunit A [K03701]
  uvrB (QEN58_09190): excinuclease ABC subunit B [K03702]
  uvrC (QEN58_12140): excinuclease ABC subunit C [K03703]
  mfd (QEN58_10905): transcription-repair coupling factor (superfamily II helicase) [K03723; EC 5.6.2.4]
  QEN58_01220: ATP-dependent DNA helicase [K10844; EC 5.6.2.3]
